# Biosynthesis of secondary metabolites - Azospira inquinata (part 2 of 2)
KEGG pathway aiq01110
Organism: Azospira inquinata (Prokaryotes > Bacteria > Betaproteobacteria > Azospira)
Derived from the reference map by orthology, which does not show that the pathway is active here.
Only part of this genome's gene assignments is listed here.

Further reactions
L-Arogenate <=> L-Phenylalanine. L-Arogenate <=> L-Phenylalanine + H2O + CO2 (R00691, EC 4.2.1.51). Catalysed by chorismate mutase / prephenate dehydratase: pheA.
L-Glutamate + L-Cysteine => gamma-L-Glutamyl-L-cysteine. ATP + L-Glutamate + L-Cysteine <=> ADP + Orthophosphate + gamma-L-Glutamyl-L-cysteine (R00894, EC 6.3.2.2). Catalysed by glutamate---cysteine ligase: gshA (Azoinq_06535).
trans,trans-Farnesyl diphosphate <=> di-trans,poly-cis-Undecaprenyl diphosphate. trans,trans-Farnesyl diphosphate + 8 Isopentenyl diphosphate <=> di-trans,poly-cis-Undecaprenyl diphosphate + 8 Diphosphate (R06447, EC 2.5.1.31). Catalysed by undecaprenyl diphosphate synthase: uppS (Azoinq_00195).
trans,trans-Farnesyl diphosphate <=> all-trans-Octaprenyl diphosphate. trans,trans-Farnesyl diphosphate + 5 Isopentenyl diphosphate <=> all-trans-Octaprenyl diphosphate + 5 Diphosphate (R09248, EC 2.5.1.90). Catalysed by octaprenyl-diphosphate synthase: ispB (Azoinq_04090).
S-Farnesyl protein <=> Protein C-terminal S-farnesyl-L-cysteine. S-Farnesyl protein + H2O <=> Protein C-terminal S-farnesyl-L-cysteine + Peptide (R09845, EC 3.4.24.84). Catalysed by STE24 endopeptidase: Azoinq_11710.
Acyl-carrier protein + Malonyl-CoA <=> Malonyl-[acyl-carrier protein]. Malonyl-CoA + Acyl-carrier protein <=> CoA + Malonyl-[acyl-carrier protein] (R01626, EC 2.3.1.39). Catalysed by [acyl-carrier-protein] S-malonyltransferase: fabD (Azoinq_14405).
Acetyl-CoA <=> Malonyl-CoA. ATP + Acetyl-CoA + HCO3- <=> ADP + Orthophosphate + Malonyl-CoA (R00742, EC 6.4.1.2). Catalysed by acetyl-CoA carboxylase, biotin carboxylase subunit: accC (Azoinq_08920); acetyl-CoA carboxylase carboxyl transferase subunit alpha: Azoinq_12810; acetyl-CoA carboxylase carboxyl transferase subunit beta: Azoinq_11885; acetyl-CoA carboxylase biotin carboxyl carrier protein: Azoinq_08925.
Acetate <=> Acetyl-CoA. ATP + Acetate + CoA <=> AMP + Diphosphate + Acetyl-CoA (R00235, EC 6.2.1.1). Catalysed by acetyl-CoA synthetase: acs (Azoinq_12410).
Propanoyl-CoA + Acetyl-CoA <=> 2-Methylacetoacetyl-CoA. Propanoyl-CoA + Acetyl-CoA <=> CoA + 2-Methylacetoacetyl-CoA (R00927, EC 2.3.1.16). Catalysed by acetyl-CoA acyltransferase: Azoinq_05120.
Acetaldehyde <=> Acetate. Acetaldehyde + NADP+ + H2O <=> Acetate + NADPH + H+ (R00711, EC 1.2.1.-). Catalysed by aldehyde dehydrogenase: Azoinq_10315.
Malonyl-CoA <=> Dodecanoyl-[acyl-carrier protein]. Malonyl-CoA + Acetyl-CoA <=> Dodecanoyl-[acyl-carrier protein] (R11671). Catalysed by 3-oxoacyl-[acyl-carrier protein] reductase: fabG (Azoinq_14400); enoyl-[acyl-carrier protein] reductase I: fabI (Azoinq_01580), Azoinq_13485; [acyl-carrier-protein] S-malonyltransferase: fabD.
Pyruvate <=> Phosphoenolpyruvate. ATP + Pyruvate + H2O <=> AMP + Phosphoenolpyruvate + Orthophosphate (R00199, EC 2.7.9.2). Catalysed by pyruvate, water dikinase: ppsA (Azoinq_00130).
Pyruvate <=> Phosphoenolpyruvate. ATP + Pyruvate <=> ADP + Phosphoenolpyruvate (R00200, EC 2.7.1.40). Catalysed by pyruvate kinase: pyk (Azoinq_03835).
Pyruvate <=> Acetyl-CoA. Pyruvate + CoA + NAD+ <=> Acetyl-CoA + CO2 + NADH + H+ (R00209, EC 1.2.1.104). Catalysed by pyruvate dehydrogenase E1 component: aceE (Azoinq_03650); dihydrolipoyl dehydrogenase: lpdA; pyruvate dehydrogenase E2 component (dihydrolipoyllysine-residue acetyltransferase): aceF (Azoinq_03655).
Oxaloacetate <=> Phosphoenolpyruvate. GTP + Oxaloacetate <=> GDP + Phosphoenolpyruvate + CO2 (R00431, EC 4.1.1.32). Catalysed by phosphoenolpyruvate carboxykinase (GTP): Azoinq_10515.
Oxaloacetate <=> Phosphoenolpyruvate. ITP + Oxaloacetate <=> IDP + Phosphoenolpyruvate + CO2 (R00726, EC 4.1.1.32). Catalysed by phosphoenolpyruvate carboxykinase (GTP): Azoinq_10515.
4-Coumarate <=> 4-Hydroxystyrene. 4-Coumarate <=> 4-Hydroxystyrene + CO2 (R02952, EC 4.1.1.102). Catalysed by flavin prenyltransferase: Azoinq_07765.
(S)-4-Hydroxymandelate <=> 4-Hydroxyphenylglyoxylate. (S)-4-Hydroxymandelate + Oxygen <=> 4-Hydroxyphenylglyoxylate + Hydrogen peroxide (R06633, EC 1.1.3.46). Catalysed by 4-hydroxymandelate oxidase: Azoinq_10760.
L-Tyrosine <=> 3-(4-Hydroxyphenyl)pyruvate. L-Tyrosine + 2-Oxoglutarate <=> 3-(4-Hydroxyphenyl)pyruvate + L-Glutamate (R00734, EC 2.6.1.57, 2.6.1.9). Catalysed by histidinol-phosphate aminotransferase: Azoinq_03535, Azoinq_13255; aromatic-amino-acid transaminase: Azoinq_14475.
Dimethylallyl diphosphate <=> tRNA containing 6-isopentenyladenosine. Dimethylallyl diphosphate + tRNA adenine <=> Diphosphate + tRNA containing 6-isopentenyladenosine (R01122, EC 2.5.1.75). Catalysed by tRNA dimethylallyltransferase: miaA (Azoinq_10405).
Dimethylallyl diphosphate <=> 1-Hydroxy-2-methyl-2-butenyl 4-diphosphate. Dimethylallyl diphosphate + 2 Oxidized ferredoxin + H2O <=> 1-Hydroxy-2-methyl-2-butenyl 4-diphosphate + 2 Reduced ferredoxin + 2 H+ (R08210, EC 1.17.7.4). Catalysed by 4-hydroxy-3-methylbut-2-en-1-yl diphosphate reductase: ispH.
Menaquinone <=> Menaquinol. Menaquinone + H+ + NADH <=> Menaquinol + NAD+ (R02964, EC 1.6.5.2). Catalysed by NAD(P)H dehydrogenase (quinone): Azoinq_07640, Azoinq_09310.
Phylloquinol <=> Phylloquinone. Phylloquinone + NADH + H+ <=> Phylloquinol + NAD+ (R03816, EC 1.6.5.2). Catalysed by NAD(P)H dehydrogenase (quinone): Azoinq_07640, Azoinq_09310.
L-Valine <=> 3-Methyl-2-oxobutanoic acid. L-Valine + Pyruvate <=> 3-Methyl-2-oxobutanoic acid + L-Alanine (R01215, EC 2.6.1.66). Catalysed by alanine-synthesizing transaminase: Azoinq_01800.
2-Oxoglutarate <=> Succinyl-CoA. 2-Oxoglutarate + CoA + NAD+ <=> Succinyl-CoA + CO2 + NADH + H+ (R08549, EC 1.2.1.105). Catalysed by 2-oxoglutarate dehydrogenase E1 component: Azoinq_13555; dihydrolipoyl dehydrogenase: lpdA; 2-oxoglutarate dehydrogenase E2 component (dihydrolipoamide succinyltransferase): odhB (Azoinq_13560).
L-Glutamate <=> 2-Oxoglutarate. 2 L-Glutamate + NADP+ <=> L-Glutamine + 2-Oxoglutarate + NADPH + H+ (R00114, EC 1.4.1.13). Catalysed by glutamate synthase (NADPH) large chain: gltB (Azoinq_05530); glutamate synthase (NADPH) small chain: Azoinq_05525.
L-Glutamate <=> L-Glutamyl 5-phosphate. ATP + L-Glutamate <=> ADP + L-Glutamyl 5-phosphate (R00239, EC 2.7.2.11). Catalysed by glutamate 5-kinase: Azoinq_04110.
L-Glutamate <=> N-Acetyl-L-glutamate. Acetyl-CoA + L-Glutamate <=> CoA + N-Acetyl-L-glutamate (R00259, EC 2.3.1.1). Catalysed by glutamate N-acetyltransferase / amino-acid N-acetyltransferase: argJ (Azoinq_04170); amino-acid N-acetyltransferase: argA (Azoinq_03700).
N-Acetyl-L-glutamate <=> N-Acetyl-L-glutamate 5-phosphate. ATP + N-Acetyl-L-glutamate <=> ADP + N-Acetyl-L-glutamate 5-phosphate (R02649, EC 2.7.2.8). Catalysed by acetylglutamate kinase: argB (Azoinq_04655).
Uroporphyrinogen I <=> Coproporphyrinogen I. Uroporphyrinogen I <=> Coproporphyrinogen I + 4 CO2 (R04972, EC 4.1.1.37). Catalysed by uroporphyrinogen decarboxylase: Azoinq_06845.
3-Phospho-D-glycerate <=> 3-Phospho-D-glyceroyl phosphate. ATP + 3-Phospho-D-glycerate <=> ADP + 3-Phospho-D-glyceroyl phosphate (R01512, EC 2.7.2.3). Catalysed by phosphoglycerate kinase: Azoinq_03790.
L-Serine <=> Pyruvate. L-Serine <=> Pyruvate + Ammonia (R00220, EC 4.3.1.19). Catalysed by threonine dehydratase: ilvA (Azoinq_07330).
L-Serine <=> O-Phospho-L-serine. O-Phospho-L-serine + H2O <=> L-Serine + Orthophosphate (R00582, EC 3.1.3.3). Catalysed by phosphoserine phosphatase: serB (Azoinq_14675); phosphoserine / homoserine phosphotransferase: thrH.
O-Phospho-L-serine <=> 3-Phosphonooxypyruvate. O-Phospho-L-serine + 2-Oxoglutarate <=> 3-Phosphonooxypyruvate + L-Glutamate (R04173, EC 2.6.1.52). Catalysed by phosphoserine aminotransferase: Azoinq_06590, serC (Azoinq_13245).
L-Serine <=> L-Cysteine. L-Serine + Hydrogen sulfide <=> L-Cysteine + H2O (R00891, EC 4.2.1.22). Catalysed by cystathionine beta-synthase: Azoinq_02045.
L-Serine <=> L-Cystathionine. L-Serine + L-Homocysteine <=> L-Cystathionine + H2O (R01290, EC 4.2.1.22). Catalysed by cystathionine beta-synthase: Azoinq_02045.
L-Cystathionine <=> L-Cysteine. L-Cystathionine + H2O <=> L-Cysteine + Ammonia + 2-Oxobutanoate (R01001, EC 4.4.1.1). Catalysed by cystathionine gamma-lyase: Azoinq_02050.
L-Cystathionine <=> L-Homocysteine. L-Cystathionine + H2O <=> L-Homocysteine + Ammonia + Pyruvate (R01286, EC 4.4.1.13). Catalysed by cysteine-S-conjugate beta-lyase: Azoinq_11545.
L-Homocysteine <=> L-Methionine. 5-Methyltetrahydrofolate + L-Homocysteine <=> Tetrahydrofolate + L-Methionine (R00946, EC 2.1.1.13). Catalysed by 5-methyltetrahydrofolate--homocysteine methyltransferase: metH (Azoinq_06740).
2-(2'-Methylthio)ethylmalic acid <=> 3-(2'-Methylthio)ethylmalic acid (R08620, EC 4.2.1.170). Catalysed by 3-isopropylmalate/(R)-2-methylmalate dehydratase large subunit: leuC.
2-Oxo-5-methylthiopentanoic acid <=> Homomethionine. 2-Oxo-5-methylthiopentanoic acid + L-Amino acid <=> Homomethionine + 2-Oxo acid (R08622, EC 2.6.1.-). Catalysed by branched-chain amino acid aminotransferase: Azoinq_02705.
L-Homocysteine <=> L-Methionine. 5-Methyltetrahydropteroyltri-L-glutamate + L-Homocysteine <=> Tetrahydropteroyltri-L-glutamate + L-Methionine (R04405, EC 2.1.1.14). Catalysed by 5-methyltetrahydropteroyltriglutamate--homocysteine methyltransferase: metE (Azoinq_08330).
2-Phospho-D-glycerate <=> Phosphoenolpyruvate. 2-Phospho-D-glycerate <=> Phosphoenolpyruvate + H2O (R00658, EC 4.2.1.11). Catalysed by enolase 1/2/3: eno (Azoinq_01205).
2-Phospho-D-glycerate <=> 3-Phospho-D-glycerate (R01518, EC 5.4.2.11, 5.4.2.12). Catalysed by 2,3-bisphosphoglycerate-independent phosphoglycerate mutase: Azoinq_13850; 2,3-bisphosphoglycerate-dependent phosphoglycerate mutase: Azoinq_04860.
Ammonia <=> L-Glutamine. L-Glutamine + H2O <=> L-Glutamate + Ammonia (R00256, EC 6.3.5.5). Catalysed by carbamoyl-phosphate synthase large subunit: carB; carbamoyl-phosphate synthase small subunit: carA.
L-Proline <=> (S)-1-Pyrroline-5-carboxylate. L-Proline + NAD+ <=> (S)-1-Pyrroline-5-carboxylate + NADH + H+ (R01248, EC 1.5.1.2). Catalysed by pyrroline-5-carboxylate reductase: Azoinq_05805.
L-Proline <=> (S)-1-Pyrroline-5-carboxylate. L-Proline + NADP+ <=> (S)-1-Pyrroline-5-carboxylate + NADPH + H+ (R01251, EC 1.5.1.2). Catalysed by pyrroline-5-carboxylate reductase: Azoinq_05805.
Links Triacylglycerol and 1,2-Diacyl-sn-glycerol. Triacylglycerol + H2O <=> 1,2-Diacyl-sn-glycerol + Fatty acid (R02250, EC 3.1.1.3). Catalysed by triacylglycerol lipase: Azoinq_07105.
CDP-diacylglycerol <=> Phosphatidylserine. CDP-diacylglycerol + L-Serine <=> CMP + Phosphatidylserine (R01800, EC 2.7.8.8). Catalysed by CDP-diacylglycerol---serine O-phosphatidyltransferase: pssA (Azoinq_03170).
Phosphatidylserine <=> Phosphatidylethanolamine. Phosphatidylserine <=> Phosphatidylethanolamine + CO2 (R02055, EC 4.1.1.65). Catalysed by phosphatidylserine decarboxylase: Azoinq_03175.
Phosphatidate <=> CDP-diacylglycerol. CTP + Phosphatidate <=> Diphosphate + CDP-diacylglycerol (R01799, EC 2.7.7.41). Catalysed by phosphatidate cytidylyltransferase: Azoinq_00190.
Phosphatidate <=> 1-Acyl-sn-glycerol 3-phosphate. Phosphatidate + CoA <=> 1-Acyl-sn-glycerol 3-phosphate + Acyl-CoA (R02241, EC 2.3.1.51). Catalysed by 1-acyl-sn-glycerol-3-phosphate acyltransferase: Azoinq_04995, Azoinq_08870.
1,2-Diacyl-sn-glycerol <=> Phosphatidate. ATP + 1,2-Diacyl-sn-glycerol <=> ADP + Phosphatidate (R02240, EC 2.7.1.107). Catalysed by diacylglycerol kinase (ATP): Azoinq_08905.
Phosphatidylethanolamine <=> Phosphatidyl-N-methylethanolamine. S-Adenosyl-L-methionine + Phosphatidylethanolamine <=> S-Adenosyl-L-homocysteine + Phosphatidyl-N-methylethanolamine (R02056, EC 2.1.1.17). Catalysed by phosphatidylethanolamine/phosphatidyl-N-methylethanolamine N-methyltransferase: Azoinq_04155.
Phosphatidyl-N-methylethanolamine <=> Phosphatidyl-N-dimethylethanolamine. S-Adenosyl-L-methionine + Phosphatidyl-N-methylethanolamine <=> S-Adenosyl-L-homocysteine + Phosphatidyl-N-dimethylethanolamine (R03424, EC 2.1.1.71). Catalysed by phosphatidylethanolamine/phosphatidyl-N-methylethanolamine N-methyltransferase: Azoinq_04155.
Phosphatidyl-N-dimethylethanolamine <=> Phosphatidylcholine. S-Adenosyl-L-methionine + Phosphatidyl-N-dimethylethanolamine <=> S-Adenosyl-L-homocysteine + Phosphatidylcholine (R01320, EC 2.1.1.71). Catalysed by phosphatidylethanolamine/phosphatidyl-N-methylethanolamine N-methyltransferase: Azoinq_04155.
ADP <=> ATP. ATP + NDP <=> ADP + Nucleoside triphosphate (R00331, EC 2.7.4.6). Catalysed by nucleoside-diphosphate kinase: ndk (Azoinq_12840).
L-Glutamate 5-semialdehyde <=> L-Glutamyl 5-phosphate. L-Glutamate 5-semialdehyde + Orthophosphate + NADP+ <=> L-Glutamyl 5-phosphate + NADPH + H+ (R03313, EC 1.2.1.41). Catalysed by glutamate-5-semialdehyde dehydrogenase: Azoinq_09210.
N-Acetyl-L-glutamate 5-semialdehyde <=> N-Acetyl-L-glutamate 5-phosphate. N-Acetyl-L-glutamate 5-semialdehyde + Orthophosphate + NADP+ <=> N-Acetyl-L-glutamate 5-phosphate + NADPH + H+ (R03443, EC 1.2.1.38). Catalysed by N-acetyl-gamma-glutamyl-phosphate reductase: argC (Azoinq_06750).
S-Adenosylmethioninamine + Putrescine <=> Spermidine. S-Adenosylmethioninamine + Putrescine <=> 5'-Methylthioadenosine + Spermidine (R01920, EC 2.5.1.16). Catalysed by spermidine synthase: Azoinq_02405.
sn-Glycerol 3-phosphate <=> Glycerone phosphate. sn-Glycerol 3-phosphate + NAD+ <=> Glycerone phosphate + NADH + H+ (R00842, EC 1.1.1.94). Catalysed by glycerol-3-phosphate dehydrogenase (NAD(P)+): Azoinq_04795.
sn-Glycerol 3-phosphate <=> Glycerone phosphate. sn-Glycerol 3-phosphate + NADP+ <=> Glycerone phosphate + NADPH + H+ (R00844, EC 1.1.1.94). Catalysed by glycerol-3-phosphate dehydrogenase (NAD(P)+): Azoinq_04795.
sn-Glycerol 3-phosphate <=> 1-Acyl-sn-glycerol 3-phosphate. Acyl phosphate + sn-Glycerol 3-phosphate <=> 1-Acyl-sn-glycerol 3-phosphate + Orthophosphate (R12241, EC 2.3.1.275). Catalysed by acyl phosphate:glycerol-3-phosphate acyltransferase: plsY (Azoinq_09420).
D-Ribulose 5-phosphate <=> D-Xylulose 5-phosphate (R01529, EC 5.1.3.1). Catalysed by ribulose-phosphate 3-epimerase: rpe (Azoinq_04145).
2-Polyprenyl-6-methoxy-1,4-benzoquinone <=> 2-Polyprenyl-3-methyl-6-methoxy-1,4-benzoquinone. 2-Polyprenyl-6-methoxy-1,4-benzoquinone + S-Adenosyl-L-methionine <=> 2-Polyprenyl-3-methyl-6-methoxy-1,4-benzoquinone + S-Adenosyl-L-homocysteine (R08774). Catalysed by demethylmenaquinone methyltransferase / 2-methoxy-6-polyprenyl-1,4-benzoquinol methylase: ubiE.
2-Polyprenyl-3-methyl-6-methoxy-1,4-benzoquinone <=> 2-Polyprenyl-3-methyl-5-hydroxy-6-methoxy-1,4-benzoquinone. 2-Polyprenyl-3-methyl-6-methoxy-1,4-benzoquinone + Reduced acceptor + Oxygen <=> 2-Polyprenyl-3-methyl-5-hydroxy-6-methoxy-1,4-benzoquinone + Acceptor + H2O (R08775, EC 1.14.13.-). Catalysed by 3-demethoxyubiquinol 3-hydroxylase: coq7.
D-Fructose 6-phosphate <=> D-Fructose 1,6-bisphosphate. ATP + D-Fructose 6-phosphate <=> ADP + D-Fructose 1,6-bisphosphate (R00756, EC 2.7.1.11). Catalysed by ATP-dependent phosphofructokinase / diphosphate-dependent phosphofructokinase: Azoinq_11530.
D-Fructose 1,6-bisphosphate <=> Glycerone phosphate + D-Glyceraldehyde 3-phosphate (R01068, EC 4.1.2.13). Catalysed by fructose-bisphosphate aldolase, class II: Azoinq_03845.
D-Glyceraldehyde 3-phosphate <=> Glycerone phosphate (R01015, EC 5.3.1.1). Catalysed by triosephosphate isomerase (TIM): Azoinq_12145.
D-Glyceraldehyde 3-phosphate <=> 3-Phospho-D-glyceroyl phosphate. D-Glyceraldehyde 3-phosphate + Orthophosphate + NAD+ <=> 3-Phospho-D-glyceroyl phosphate + NADH + H+ (R01061, EC 1.2.1.12). Catalysed by glyceraldehyde 3-phosphate dehydrogenase (phosphorylating): gap (Azoinq_03750).
D-Glyceraldehyde 3-phosphate + D-Fructose 6-phosphate <=> D-Erythrose 4-phosphate + D-Xylulose 5-phosphate. D-Fructose 6-phosphate + D-Glyceraldehyde 3-phosphate <=> D-Erythrose 4-phosphate + D-Xylulose 5-phosphate (R01067, EC 2.2.1.1). Catalysed by transketolase: tkt (Azoinq_03745).
D-Glyceraldehyde 3-phosphate + Sedoheptulose 7-phosphate <=> D-Xylulose 5-phosphate + D-Ribose 5-phosphate. Sedoheptulose 7-phosphate + D-Glyceraldehyde 3-phosphate <=> D-Ribose 5-phosphate + D-Xylulose 5-phosphate (R01641, EC 2.2.1.1). Catalysed by transketolase: tkt.
D-Ribose 5-phosphate <=> 5-Phospho-alpha-D-ribose 1-diphosphate. ATP + D-Ribose 5-phosphate <=> AMP + 5-Phospho-alpha-D-ribose 1-diphosphate (R01049, EC 2.7.6.1). Catalysed by ribose-phosphate pyrophosphokinase: Azoinq_09090.
D-Ribose 5-phosphate <=> D-Ribulose 5-phosphate (R01056, EC 5.3.1.6). Catalysed by ribose 5-phosphate isomerase A: rpiA (Azoinq_03670).
D-Fructose 6-phosphate <=> D-Fructose 1,6-bisphosphate. D-Fructose 1,6-bisphosphate + H2O <=> D-Fructose 6-phosphate + Orthophosphate (R00762, EC 3.1.3.11). Catalysed by fructose-1,6-bisphosphatase I: Azoinq_03735.
D-Fructose 6-phosphate <=> D-Fructose 1,6-bisphosphate. Diphosphate + D-Fructose 6-phosphate <=> Orthophosphate + D-Fructose 1,6-bisphosphate (R00764, EC 2.7.1.90). Catalysed by ATP-dependent phosphofructokinase / diphosphate-dependent phosphofructokinase: Azoinq_11530.
2-Oxoadipate <=> Glutaryl-CoA. 2-Oxoadipate + CoA + NAD+ <=> Glutaryl-CoA + CO2 + NADH + H+ (R01933, EC 1.2.1.-). Catalysed by dihydrolipoyl dehydrogenase: lpdA; 2-oxoglutarate dehydrogenase E2 component (dihydrolipoamide succinyltransferase): odhB.
Indole <=> L-Tryptophan. L-Serine + Indole <=> L-Tryptophan + H2O (R00674, EC 4.2.1.20). Catalysed by tryptophan synthase alpha chain: Azoinq_11880; tryptophan synthase beta chain: trpB; tryptophan synthase beta chain: Azoinq_09175.
L-Arginine <=> Urea + L-Ornithine. L-Arginine + H2O <=> L-Ornithine + Urea (R00551, EC 3.5.3.1). Catalysed by arginase: Azoinq_07585.
L-Arginine <=> Agmatine. L-Arginine <=> Agmatine + CO2 (R00566, EC 4.1.1.19). Catalysed by arginine decarboxylase: Azoinq_04900.
Propanoyl-CoA <=> (S)-Methylmalonyl-CoA. ATP + Propanoyl-CoA + HCO3- <=> ADP + Orthophosphate + (S)-Methylmalonyl-CoA (R01859, EC 6.4.1.3). Catalysed by propionyl-CoA carboxylase alpha subunit: accC (Azoinq_05430); propionyl-CoA carboxylase beta subunit: Azoinq_05435.
Prephenate <=> 3-(4-Hydroxyphenyl)pyruvate. Prephenate + NAD+ <=> 3-(4-Hydroxyphenyl)pyruvate + CO2 + NADH + H+ (R01728, EC 1.3.1.12). Catalysed by prephenate dehydrogenase: Azoinq_13260.
Isocitrate <=> Oxalosuccinate. Isocitrate + NADP+ <=> Oxalosuccinate + NADPH + H+ (R01899, EC 1.1.1.42). Catalysed by isocitrate dehydrogenase: icd (Azoinq_11405), Azoinq_11410.
Oxalosuccinate <=> 2-Oxoglutarate. Oxalosuccinate <=> 2-Oxoglutarate + CO2 (R00268, EC 1.1.1.42). Catalysed by isocitrate dehydrogenase: icd, Azoinq_11410.
(S)-Malate <=> Fumarate. (S)-Malate <=> Fumarate + H2O (R01082, EC 4.2.1.2). Catalysed by fumarate hydratase, class I: Azoinq_12400; fumarate hydratase, class II: fumC (Azoinq_11675).
D-Glucose 1-phosphate <=> alpha-D-Glucose 6-phosphate (R00959, EC 5.4.2.2). Catalysed by phosphomannomutase / phosphoglucomutase: Azoinq_02730.
alpha-D-Glucose 6-phosphate <=> beta-D-Glucose 6-phosphate (R02739, EC 5.1.3.15, 5.3.1.9). Catalysed by glucose-6-phosphate 1-epimerase: Azoinq_13885; glucose-6-phosphate isomerase: pgi (Azoinq_04890).
alpha-D-Glucose 6-phosphate <=> beta-D-Fructose 6-phosphate (R02740, EC 5.3.1.9). Catalysed by glucose-6-phosphate isomerase: pgi.
alpha-D-Glucose 6-phosphate <=> D-Fructose 6-phosphate (R13199, EC 5.3.1.9). Catalysed by glucose-6-phosphate isomerase: pgi.
D-Glucose 1-phosphate <=> D-Glucose 6-phosphate (R08639, EC 5.4.2.2). Catalysed by phosphomannomutase / phosphoglucomutase: Azoinq_02730.
D-Glucose 6-phosphate <=> D-Fructose 6-phosphate (R00771, EC 5.3.1.9). Catalysed by glucose-6-phosphate isomerase: pgi.
1D-myo-Inositol 3-phosphate <=> myo-Inositol. 1D-myo-Inositol 3-phosphate + H2O <=> myo-Inositol + Orthophosphate (R01187, EC 3.1.3.25). Catalysed by myo-inositol-1(or 4)-monophosphatase: Azoinq_00010, Azoinq_03725.
L-Homoserine <=> O-Succinyl-L-homoserine. Succinyl-CoA + L-Homoserine <=> CoA + O-Succinyl-L-homoserine (R01777, EC 2.3.1.46). Catalysed by homoserine O-acetyltransferase/O-succinyltransferase: Azoinq_06505.
Succinate <=> Succinyl-CoA. ATP + Succinate + CoA <=> ADP + Orthophosphate + Succinyl-CoA (R00405, EC 6.2.1.5). Catalysed by succinyl-CoA synthetase alpha subunit: sucD (Azoinq_10260); succinyl-CoA synthetase beta subunit: sucC (Azoinq_10255).
Succinate <=> Fumarate. Quinone + Succinate <=> Hydroquinone + Fumarate (R02164, EC 1.3.5.1). Catalysed by succinate dehydrogenase flavoprotein subunit: Azoinq_13535; succinate dehydrogenase iron-sulfur subunit: Azoinq_13540; succinate dehydrogenase cytochrome b subunit: sdhC (Azoinq_13525); succinate dehydrogenase membrane anchor subunit: sdhD (Azoinq_13530).
Succinate <=> Succinyl-CoA. Succinyl-CoA + Acetate <=> Acetyl-CoA + Succinate (R10343, EC 2.8.3.18). Catalysed by succinyl-CoA:acetate CoA-transferase: Azoinq_06820.
L-Threonine <=> 2-Oxobutanoate. L-Threonine <=> 2-Oxobutanoate + Ammonia (R00996, EC 4.3.1.19). Catalysed by threonine dehydratase: ilvA.
Fe-coproporphyrin III <=> Coproporphyrin III. Fe-coproporphyrin III + 2 H+ <=> Coproporphyrin III + Fe2+ (R11329, EC 4.99.1.9). Catalysed by protoporphyrin/coproporphyrin ferrochelatase: Azoinq_12035.
Aminofructose 6-phosphate <=> Iminoerythrose 4-phosphate. Aminofructose 6-phosphate + D-Ribose 5-phosphate <=> Iminoerythrose 4-phosphate + Sedoheptulose 7-phosphate (R06590, EC 2.2.1.1). Catalysed by transketolase: tkt.
AMP <=> ADP. ATP + AMP <=> 2 ADP (R00127, EC 2.7.4.3). Catalysed by adenylate kinase: adk (Azoinq_11525).
IMP <=> 1-(5'-Phosphoribosyl)-5-formamido-4-imidazolecarboxamide. IMP + H2O <=> 1-(5'-Phosphoribosyl)-5-formamido-4-imidazolecarboxamide (R01127, EC 3.5.4.10). Catalysed by phosphoribosylaminoimidazolecarboxamide formyltransferase / IMP cyclohydrolase: purH (Azoinq_10180).
IMP <=> Xanthosine 5'-phosphate. IMP + NAD+ + H2O <=> Xanthosine 5'-phosphate + NADH + H+ (R01130, EC 1.1.1.205). Catalysed by IMP dehydrogenase: guaB (Azoinq_00095).
Xanthosine 5'-phosphate <=> Xanthine. Xanthosine 5'-phosphate + Diphosphate <=> Xanthine + 5-Phospho-alpha-D-ribose 1-diphosphate (R02142, EC 2.4.2.8). Catalysed by hypoxanthine phosphoribosyltransferase: Azoinq_00240.
Xanthosine 5'-phosphate <=> Xanthosine. Xanthosine 5'-phosphate + H2O <=> Xanthosine + Orthophosphate (R02719, EC 3.1.3.5). Catalysed by 5'-nucleotidase: Azoinq_10885; 5'/3'-nucleotidase: surE (Azoinq_12495).
Xanthosine <=> Xanthine. Xanthosine + Orthophosphate <=> Xanthine + alpha-D-Ribose 1-phosphate (R02297, EC 2.4.2.1). Catalysed by purine/pyrimidine-nucleoside phosphorylase: Azoinq_11590.
Sulfate <=> Adenylyl sulfate. ATP + Sulfate <=> Diphosphate + Adenylyl sulfate (R00529, EC 2.7.7.4). Catalysed by sulfate adenylyltransferase subunit 1: cysN (Azoinq_01960); sulfate adenylyltransferase subunit 2: cysD (Azoinq_01955).
(S)-Lactate <=> Pyruvate. (S)-Lactate + NAD+ <=> Pyruvate + NADH + H+ (R00703, EC 1.1.1.27). Catalysed by L-lactate dehydrogenase: Azoinq_02795.
Ethanol <=> Acetaldehyde. Ethanol + NAD+ <=> Acetaldehyde + NADH + H+ (R00754, EC 1.1.1.1). Catalysed by alcohol dehydrogenase, propanol-preferring: Azoinq_01180; alcohol dehydrogenase: yiaY (Azoinq_10320).
5-Phosphoribosylamine <=> 5-Phospho-alpha-D-ribose 1-diphosphate. 5-Phosphoribosylamine + Diphosphate + L-Glutamate <=> L-Glutamine + 5-Phospho-alpha-D-ribose 1-diphosphate + H2O (R01072, EC 2.4.2.14). Catalysed by amidophosphoribosyltransferase: purF (Azoinq_11905).
L-Leucine <=> 4-Methyl-2-oxopentanoate. L-Leucine + 2-Oxoglutarate <=> 4-Methyl-2-oxopentanoate + L-Glutamate (R01090, EC 2.6.1.42). Catalysed by branched-chain amino acid aminotransferase: Azoinq_02705.
Butanoyl-CoA <=> Crotonoyl-CoA. Butanoyl-CoA + FAD <=> FADH2 + Crotonoyl-CoA (R01175, EC 1.3.8.1). Catalysed by butyryl-CoA dehydrogenase: Azoinq_02310.
Apo-[acyl-carrier protein] <=> Acyl-carrier protein. CoA + Apo-[acyl-carrier protein] <=> Adenosine 3',5'-bisphosphate + Acyl-carrier protein (R01625, EC 2.7.8.7). Catalysed by holo-[acyl-carrier protein] synthase: Azoinq_14325.
(S)-3-Hydroxybutanoyl-CoA <=> Acetoacetyl-CoA. (S)-3-Hydroxybutanoyl-CoA + NAD+ <=> Acetoacetyl-CoA + NADH + H+ (R01975, EC 1.1.1.35). Catalysed by 3-hydroxyacyl-CoA dehydrogenase / enoyl-CoA hydratase / 3-hydroxybutyryl-CoA epimerase: Azoinq_05140.
N-Acetylornithine <=> N-Acetyl-L-glutamate 5-semialdehyde. N-Acetylornithine + 2-Oxoglutarate <=> N-Acetyl-L-glutamate 5-semialdehyde + L-Glutamate (R02283, EC 2.6.1.11). Catalysed by acetylornithine/N-succinyldiaminopimelate aminotransferase: Azoinq_03360, Azoinq_11570.
(S)-3-Hydroxybutanoyl-CoA <=> Crotonoyl-CoA. (S)-3-Hydroxybutanoyl-CoA <=> Crotonoyl-CoA + H2O (R03026, EC 4.2.1.17). Catalysed by enoyl-CoA hydratase: Azoinq_04450; 3-hydroxyacyl-CoA dehydrogenase / enoyl-CoA hydratase / 3-hydroxybutyryl-CoA epimerase: Azoinq_05140.
(S)-2-Methylbutanoyl-CoA <=> 2-Methylbut-2-enoyl-CoA. (S)-2-Methylbutanoyl-CoA + Acceptor <=> 2-Methylbut-2-enoyl-CoA + Reduced acceptor (R03172, EC 1.3.8.1). Catalysed by butyryl-CoA dehydrogenase: Azoinq_02310.
5-Phosphoribosylamine <=> 5'-Phosphoribosylglycinamide. ATP + 5-Phosphoribosylamine + Glycine <=> ADP + Orthophosphate + 5'-Phosphoribosylglycinamide (R04144, EC 6.3.4.13). Catalysed by phosphoribosylamine---glycine ligase: purD (Azoinq_10170).
5'-Phosphoribosylglycinamide <=> 5'-Phosphoribosyl-N-formylglycinamide. 10-Formyltetrahydrofolate + 5'-Phosphoribosylglycinamide <=> Tetrahydrofolate + 5'-Phosphoribosyl-N-formylglycinamide (R04325, EC 2.1.2.2). Catalysed by phosphoribosylglycinamide formyltransferase 1: Azoinq_10440.
5'-Phosphoribosyl-N-formylglycinamide <=> 2-(Formamido)-N1-(5'-phosphoribosyl)acetamidine. ATP + 5'-Phosphoribosyl-N-formylglycinamide + L-Glutamine + H2O <=> ADP + Orthophosphate + 2-(Formamido)-N1-(5'-phosphoribosyl)acetamidine + L-Glutamate (R04463, EC 6.3.5.3). Catalysed by phosphoribosylformylglycinamidine synthase: purL (Azoinq_01740).
2-(Formamido)-N1-(5'-phosphoribosyl)acetamidine <=> Aminoimidazole ribotide. ATP + 2-(Formamido)-N1-(5'-phosphoribosyl)acetamidine <=> ADP + Orthophosphate + Aminoimidazole ribotide (R04208, EC 6.3.3.1). Catalysed by phosphoribosylformylglycinamidine cyclo-ligase: purM (Azoinq_10390).
Aminoimidazole ribotide <=> 5-Carboxyamino-1-(5-phospho-D-ribosyl)imidazole. ATP + Aminoimidazole ribotide + HCO3- <=> ADP + Orthophosphate + 5-Carboxyamino-1-(5-phospho-D-ribosyl)imidazole (R07404, EC 6.3.4.18). Catalysed by 5-(carboxyamino)imidazole ribonucleotide synthase: Azoinq_03620.
5-Carboxyamino-1-(5-phospho-D-ribosyl)imidazole <=> 1-(5-Phospho-D-ribosyl)-5-amino-4-imidazolecarboxylate (R07405, EC 5.4.99.18). Catalysed by 5-(carboxyamino)imidazole ribonucleotide mutase: purE (Azoinq_03625).
1-(5-Phospho-D-ribosyl)-5-amino-4-imidazolecarboxylate <=> 1-(5'-Phosphoribosyl)-5-amino-4-(N-succinocarboxamide)-imidazole. ATP + 1-(5-Phospho-D-ribosyl)-5-amino-4-imidazolecarboxylate + L-Aspartate <=> ADP + Orthophosphate + 1-(5'-Phosphoribosyl)-5-amino-4-(N-succinocarboxamide)-imidazole (R04591, EC 6.3.2.6). Catalysed by phosphoribosylaminoimidazole-succinocarboxamide synthase: Azoinq_03945.
1-(5'-Phosphoribosyl)-5-amino-4-(N-succinocarboxamide)-imidazole <=> 1-(5'-Phosphoribosyl)-5-amino-4-imidazolecarboxamide. 1-(5'-Phosphoribosyl)-5-amino-4-(N-succinocarboxamide)-imidazole <=> Fumarate + 1-(5'-Phosphoribosyl)-5-amino-4-imidazolecarboxamide (R04559, EC 4.3.2.2). Catalysed by adenylosuccinate lyase: purB (Azoinq_02665).
1-(5'-Phosphoribosyl)-5-amino-4-imidazolecarboxamide <=> 1-(5'-Phosphoribosyl)-5-formamido-4-imidazolecarboxamide. 10-Formyltetrahydrofolate + 1-(5'-Phosphoribosyl)-5-amino-4-imidazolecarboxamide <=> Tetrahydrofolate + 1-(5'-Phosphoribosyl)-5-formamido-4-imidazolecarboxamide (R04560, EC 2.1.2.3). Catalysed by phosphoribosylaminoimidazolecarboxamide formyltransferase / IMP cyclohydrolase: purH.
5'-Phosphoribosylglycinamide <=> 5'-Phosphoribosyl-N-formylglycinamide. Formate + ATP + 5'-Phosphoribosylglycinamide <=> ADP + Orthophosphate + 5'-Phosphoribosyl-N-formylglycinamide (R06974, EC 6.3.1.21). Catalysed by phosphoribosylglycinamide formyltransferase 2: purT (Azoinq_07735).
(2S,3S)-3-Hydroxy-2-methylbutanoyl-CoA <=> 2-Methylacetoacetyl-CoA. (2S,3S)-3-Hydroxy-2-methylbutanoyl-CoA + NAD+ <=> 2-Methylacetoacetyl-CoA + NADH + H+ (R04203, EC 1.1.1.35). Catalysed by 3-hydroxyacyl-CoA dehydrogenase / enoyl-CoA hydratase / 3-hydroxybutyryl-CoA epimerase: Azoinq_05140.
(2S,3S)-3-Hydroxy-2-methylbutanoyl-CoA <=> 2-Methylbut-2-enoyl-CoA. (2S,3S)-3-Hydroxy-2-methylbutanoyl-CoA <=> 2-Methylbut-2-enoyl-CoA + H2O (R04204, EC 4.2.1.17). Catalysed by enoyl-CoA hydratase: Azoinq_04450; 3-hydroxyacyl-CoA dehydrogenase / enoyl-CoA hydratase / 3-hydroxybutyryl-CoA epimerase: Azoinq_05140.
2-Octaprenyl-6-methoxy-1,4-benzoquinone <=> 2-Octaprenyl-3-methyl-6-methoxy-1,4-benzoquinone. 2-Octaprenyl-6-methoxy-1,4-benzoquinone + S-Adenosyl-L-methionine <=> 2-Octaprenyl-3-methyl-6-methoxy-1,4-benzoquinone + S-Adenosyl-L-homocysteine (R04990). Catalysed by demethylmenaquinone methyltransferase / 2-methoxy-6-polyprenyl-1,4-benzoquinol methylase: ubiE.
2-Octaprenyl-3-methyl-5-hydroxy-6-methoxy-1,4-benzoquinone <=> Ubiquinone-8. 2-Octaprenyl-3-methyl-5-hydroxy-6-methoxy-1,4-benzoquinone + S-Adenosyl-L-methionine <=> Ubiquinone-8 + S-Adenosyl-L-homocysteine (R05614, EC 2.1.1.64). Catalysed by 2-polyprenyl-6-hydroxyphenyl methylase / 3-demethylubiquinone-9 3-methyltransferase: ubiG.
Ethanol <=> Acetaldehyde. Ethanol + Ubiquinone <=> Acetaldehyde + Ubiquinol (R09479, EC 1.1.5.5). Catalysed by alcohol dehydrogenase (quinone), cytochrome c subunit: Azoinq_11655.
UDP-glucose <=> D-Glucose 1-phosphate. UTP + D-Glucose 1-phosphate <=> Diphosphate + UDP-glucose (R00289, EC 2.7.7.9). Catalysed by UTP--glucose-1-phosphate uridylyltransferase: galU (Azoinq_00245).
D-Fructose <=> D-Fructose 6-phosphate. ATP + D-Fructose <=> ADP + D-Fructose 6-phosphate (R00760, EC 2.7.1.4). Catalysed by fructokinase: Azoinq_06830.
Prephytoene diphosphate <=> all-trans-Phytoene + Diphosphate (R07270, EC 2.5.1.32). Catalysed by 15-cis-phytoene synthase: hpnD.
Enzyme N6-(dihydrolipoyl)lysine + NAD+ <=> Enzyme N6-(lipoyl)lysine + NADH + H+ (R07618, EC 1.8.1.4). Catalysed by dihydrolipoyl dehydrogenase: lpdA.

Other genes on the map
plsX (Azoinq_14415): phosphate acyltransferase PlsX [K03621; EC 2.3.1.274]

Modules complete in this genome
Valine/isoleucine biosynthesis, pyruvate => valine / 2-oxobutanoate => isoleucine (M00019)
Cysteine biosynthesis, serine => cysteine (M00021)
Shikimate pathway, phosphoenolpyruvate + erythrose-4P => chorismate (M00022)
Tryptophan biosynthesis, chorismate => tryptophan (M00023)
Phenylalanine biosynthesis, chorismate => phenylpyruvate => phenylalanine (M00024)
Histidine biosynthesis, PRPP => histidine (M00026)
Glyoxylate cycle (M00012)
Ubiquinone biosynthesis, prokaryotes, chorismate (+ polyprenyl-PP) => ubiquinol (M00117)
Threonine biosynthesis, aspartate => homoserine => threonine (M00018)
Heme biosynthesis, plants and bacteria, glutamate => heme (M00121)
Leucine biosynthesis, 2-oxoisovalerate => 2-oxoisocaproate (M00432)
dTDP-L-Rha biosynthesis, Glc-1P => dTDP-L-Rha (M00793)
